# Cardiolipin Biosynthesis CL(a-13:0/i-21:0/i-21:0/a-17:0) (SMP0048426, PW049332)

Organism: Homo sapiens
Category: Disease

## Description
Cardiolipin (CL) is an important component of the inner mitochondrial membrane where it constitutes about 20% of the total lipid composition. It is essential for the optimal function of numerous enzymes that are involved in mitochondrial energy metabolism. (Wikipedia) Cardiolipin biosynthesis occurs mainly in the mitochondria, but there also exists an alternative synthesis route for CDP-diacylglycerol that takes place in the endoplasmic reticulum. This second route may supplement this pathway. All membrane-localized enzymes are coloured dark green in the image. First, dihydroxyacetone phosphate (or glycerone phosphate) from glycolysis is used by the cytosolic enzyme glycerol-3-phosphate dehydrogenase [NAD(+)] to synthesize sn-glycerol 3-phosphate. Second, the mitochondrial outer membrane enzyme glycerol-3-phosphate acyltransferase esterifies an acyl-group to the sn-1 position of sn-glycerol 3-phosphate to form 1-acyl-sn-glycerol 3-phosphate (lysophosphatidic acid or LPA). Third, the enzyme 1-acyl-sn-glycerol-3-phosphate acyltransferase converts LPA into phosphatidic acid (PA or 1,2-diacyl-sn-glycerol 3-phosphate) by esterifying an acyl-group to the sn-2 position of the glycerol backbone. PA is then transferred to the inner mitochondrial membrane to continue cardiolipin synthesis. Fourth, magnesium-dependent phosphatidate cytidylyltransferase catalyzes the conversion of PA into CDP-diacylglycerol. Fifth, CDP-diacylglycerol--glycerol-3-phosphate 3-phosphatidyltransferase synthesizes phosphatidylglycerophosphate (PGP). Sixth, phosphatidylglycerophosphatase and protein-tyrosine phosphatase dephosphorylates PGP to form phosphatidylglycerol (PG). Last, cardiolipin synthase catalyzes the synthesis of cardiolipin by transferring a phosphatidyl group from a second CDP-diacylglycerol to PG. It requires a divalent metal cation cofactor. Newly synthesized cardiolipins undergo remodeling, a process carried out by the enzyme tafazzin. A mutated tafazzin gene disrupts this post-synthetic remodeling and causes Barth syndrome (BTHS), an X-linked human disease (PMID: 16973164). BTHS patients seem to lack acyl specificity and consequently, many potential cardiolipin species can exist (PMID: 16226238).

## Proteins
Phosphatidate cytidylyltransferase 2 (CDS2, O95674); Cardiolipin synthase (CRLS1, Q9UJA2); CDP-diacylglycerol--glycerol-3-phosphate 3-phosphatidyltransferase, mitochondrial (PGS1, Q32NB8); Glycerol-3-phosphate acyltransferase 1, mitochondrial (GPAM, Q9HCL2); Glycerol-3-phosphate dehydrogenase [NAD(+)], cytoplasmic (GPD1, P21695); Phosphatidylglycerophosphatase and protein-tyrosine phosphatase 1 (PTPMT1, Q8WUK0); 1-acyl-sn-glycerol-3-phosphate acyltransferase epsilon (AGPAT5, Q9NUQ2)

## Metabolites
Anteisotridecanoyl-CoA; CDP-DG(a-13:0/i-21:0); CDP-DG(i-21:0/a-17:0); CL(a-13:0/i-21:0/i-21:0/a-17:0); Coenzyme A; Cytidine monophosphate; Cytidine triphosphate; Dihydroxyacetone phosphate; Glycerol 3-phosphate; Hydrogen Ion; Isoheneicosanoyl-CoA; LPA(a-13:0/0:0); NAD; NADH; PA(a-13:0/i-21:0); PG(a-13:0/i-21:0); PGP(a-13:0/i-21:0); Phosphate; Pyrophosphate; Water

## Steps
1. NADH + Dihydroxyacetone phosphate + Hydrogen Ion => NAD + Glycerol 3-phosphate; catalysed by Glycerol-3-phosphate dehydrogenase [NAD(+)], cytoplasmic (GPD1)
2. Anteisotridecanoyl-CoA + Glycerol 3-phosphate => Coenzyme A + LPA(a-13:0/0:0); catalysed by Glycerol-3-phosphate acyltransferase 1, mitochondrial (GPAM)
3. Isoheneicosanoyl-CoA + LPA(a-13:0/0:0) => Coenzyme A + PA(a-13:0/i-21:0); catalysed by 1-acyl-sn-glycerol-3-phosphate acyltransferase epsilon (AGPAT5)
4. Cytidine triphosphate + PA(a-13:0/i-21:0) => CDP-DG(a-13:0/i-21:0) + Pyrophosphate; catalysed by Phosphatidate cytidylyltransferase 2 (CDS2); EC 2.7.7.41
5. CDP-DG(a-13:0/i-21:0) + Glycerol 3-phosphate => Cytidine monophosphate + PGP(a-13:0/i-21:0); catalysed by CDP-diacylglycerol--glycerol-3-phosphate 3-phosphatidyltransferase, mitochondrial (PGS1); EC 2.7.8.5
6. PGP(a-13:0/i-21:0) + Water => PG(a-13:0/i-21:0) + Phosphate; catalysed by Phosphatidylglycerophosphatase and protein-tyrosine phosphatase 1 (PTPMT1)
7. CDP-DG(i-21:0/a-17:0) + PG(a-13:0/i-21:0) => Cytidine monophosphate + CL(a-13:0/i-21:0/i-21:0/a-17:0); catalysed by Cardiolipin synthase (CRLS1)

## Linked pathways
Glycolysis via Dihydroxyacetone phosphate

## References
PMID 16678169, PMID 21173190, PMID 22409430, PMID 18238778, PMID 16460752, PMID 24549054, PMID 7772607, PMID 14702039, PMID 17974005